Arginine and proline metabolism in Sphingobacterium thalpophilum
Subsystem of 259.5 (emmamglass/ProbioticsAndWomensHealth), a genome-scale metabolic model of Sphingobacterium thalpophilum. It holds 34 reactions and 43 genes.
The model file names no subsystems; reactions are grouped by the subsystem or pathway that their identifiers have in BiGG, VMH, KEGG or MetaCyc, so a group may be only a fragment of its pathway.
Gene identifiers with a prefix, such as stha:NCTC11429_02424, appear to be sequence matches in KEGG and can belong to other species.

1. 2-N-acetyl-L-ornithine:2-oxoglutarate 5-aminotransferase (rxn30089_c), EC 2.6.1.11
   N-Acetylornithine + 2-Oxoglutarate <-> 2-Acetamido-5-oxopentanoate + L-Glutamate  (cytosol)
   Genes: stha:NCTC11429_02424 or stha:NCTC11429_01011 or stha:NCTC11429_02626

2. L-Ornithine:2-oxo-acid aminotransferase (rxn33315_c), EC 2.6.1.13
   Ornithine + 2-Oxoglutarate <-> L-Glutamate + L-Glutamate5-semialdehyde  (cytosol)
   Genes: stha:NCTC11429_04117

3. Amino-Acid N-Acetyltransferase (rxn33610_c), EC 2.3.1.1
   Acetyl-CoA + L-Glutamate -> N-Acetyl-L-glutamate + CoA + H+  (cytosol)
   Genes: pbas:SMSP2_02029 or gbr:Gbro_0659 or strr:EKD16_17510 or mpc:Mar181_1086

4. ACETYLGLUTKIN-RXN (rxn30332_c), EC 2.7.2.8
   ATP + N-Acetyl-L-glutamate <-> n-acetylglutamyl-phosphate + ADP  (cytosol)
   Genes: stha:NCTC11429_01009

5. N-Acetyl-G-Glutamyl-Phosphate Reductase, Irreversible, Mitochondrial (rxn30339_c), EC 1.2.1.38
   NADPH + H+ + n-acetylglutamyl-phosphate <-> NADP + Phosphate + 2-Acetamido-5-oxopentanoate  (cytosol)
   Genes: stha:NCTC11429_00973

6. L-erythro-4-Hydroxyglutamate:2-oxoglutarate aminotransferase (rxn32253_c), EC 2.6.1.1, 2.6.1.23
   (2S,4R)-2-amino-4-hydroxypentanedioate + 2-Oxoglutarate <-> (2R)-2-hydroxy-4-oxopentanedioate + L-Glutamate  (cytosol)
   Genes: stha:NCTC11429_02588 or stha:NCTC11429_04720

7. L-Glutamate 5-semialdehyde:NAD+ oxidoreductase (rxn33820_c), EC 1.2.1.88, 1.5.1.12
   H2O + NAD + L-Glutamate5-semialdehyde <-> NADH + L-Glutamate + 2 H+  (cytosol)
   Genes: mic:Mic7113_2684 or stha:NCTC11429_00984

8. ATP-L-glutamate 5-phosphotransferase (rxn38123_c), EC 2.7.2.11
   ATP + L-Glutamate <-> ADP + L-Glutamyl 5-phosphate  (cytosol)
   Genes: stha:NCTC11429_00927

9. Glutamate-5-Semialdehyde Dehydrogenase, Glyoxysome (rxn34567_c), EC 1.2.1.41
   L-Glutamyl 5-phosphate + NADPH + H+ -> NADP + Phosphate + L-Glutamate5-semialdehyde  (cytosol)
   Genes: stha:NCTC11429_00926

10. rxn05124 (rxn05124_c), EC 1.4.3.-, 1.4.3.M3
   gamma-L-Glutamylputrescine + H2O + O2 -> gamma-glutamyl-gamma-butyraldehyde + NH3 + H2O2  (cytosol)
   Genes: bcoh:BC6307_06830 or btt:HD73_0482

11. 4-Aminobutyraldehyde:NAD+ oxidoreductase (rxn33132_c), EC 1.2.1.3
   4-Aminobutanal + H2O + NADP <-> NADPH + 2 H+ + GABA  (cytosol)
   Genes: stha:NCTC11429_02841 or sld:T261_0279 or stha:NCTC11429_04298 or stha:NCTC11429_00946 or sphn:BV902_16980

12. L-Arginine:4-Aminobutanoate Amidinotransferase (rxn01461_c), EC 2.1.4.1
   GABA + L-Arginine <-> 4-Guanidinobutanoate + Ornithine  (cytosol)
   Genes: mes:Meso_2108

13. Carbamoyl-phosphate:L-ornithine carbamoyltransferase (rxn28051_c), EC 2.1.3.3
   Ornithine + Carbamoylphosphate -> Phosphate + H+ + Citrulline  (cytosol)
   Genes: stq:Spith_0607

14. N-acetyl-L-citrulline amidohydrolase (rxn28377_c), EC 3.5.1.16
   N-Acetyl-L-citrulline + H2O <-> Acetate + Citrulline  (cytosol)
   Genes: stha:NCTC11429_01007

15. 2-N-acetyl-L-ornithine amidohydrolase (rxn30596_c), EC 3.5.1.14, 3.5.1.16
   H2O + N-Acetylornithine <-> Acetate + Ornithine  (cytosol)
   Genes: stha:NCTC11429_01007

16. ARGINASE-RXN (rxn31988_c), EC 3.5.3.1
   H2O + L-Arginine <-> Ornithine + Urea  (cytosol)
   Genes: stha:NCTC11429_04118

17. L-Ornithine Ammonia-Lyase (Cyclizing; L-Proline-Forming) (rxn00471_c), EC 4.3.1.12
   Ornithine -> L-Proline + NH3  (cytosol)
   Genes: car:cauri_1343

18. 1-pyrroline-5-carboxylate reductase (rxn38909_c), EC 1.5.1.2
   L-Proline + NADP <-> 1-Pyrroline-5-carboxylate + NADPH + 2 H+  (cytosol)
   Genes: stha:NCTC11429_01008

19. 1-pyrroline-5-carboxylate reductase (rxn38910_c), EC 1.5.1.2
   NAD + L-Proline <-> NADH + 2 H+ + 1-Pyrroline-5-carboxylate  (cytosol)
   Genes: stha:NCTC11429_01008

20. 1-pyrroline dehydrogenase (rxn30209_c), EC 1.2.1.-, 1.2.1.19, 1.2.1.3
   H2O + NAD + 4-Aminobutanal <-> NADH + 2 H+ + GABA  (cytosol)
   Genes: stha:NCTC11429_02841 or sld:T261_0279 or stha:NCTC11429_04298 or stha:NCTC11429_00946 or sphn:BV902_16980

21. Creatinine iminohydrolase (rxn02090_c), EC 3.5.4.1, 3.5.4.21
   Creatinine + H2O + H+ <-> N-Methylhydantoin + NH3  (cytosol)
   Genes: myv:G155_03760 or pcaf:DSC91_001055

22. ARGDC (rxn35371_c), EC 4.1.1.19
   L-Arginine + H+ <-> Agmatine + CO2  (cytosol)
   Genes: stha:NCTC11429_03197

23. AGMATINE-DEIMINASE-RXN (rxn30602_c), EC 3.5.3.12
   H2O + Agmatine -> N-Carbamoylputrescine + NH3  (cytosol)
   Genes: stha:NCTC11429_05066

24. N-Carbamoylputrescine amidohydrolase (rxn00853_c), EC 3.5.1.53
   N-Carbamoylputrescine + H2O + 2 H+ -> CO2 + NH3 + Putrescine  (cytosol)
   Genes: stha:NCTC11429_05065

25. Acetyl-Coa:Putrescine N-Acetyltransferase (rxn00855_c), EC 2.3.1.57
   Putrescine + Acetyl-CoA -> N-Acetylputrescine + CoA + H+  (cytosol)
   Genes: pdi:BDI_1432 or capf:FOC45_08300 or gsk:KN400_1880

26. N-Acetylputrescine:oxygen (rxn31997_c), EC 1.4.3.4
   H2O + O2 + N-Acetylputrescine -> NH3 + H2O2 + N4-Acetylaminobutanal  (cytosol)
   Genes: sme:SM_b21110

27. N4-Acetylaminobutanal:NAD+ oxidoreductase (rxn33696_c), EC 1.2.1.3
   N4-Acetylaminobutanal + H2O + NAD <-> 4-Acetamidobutanoate + NADH + 2 H+  (cytosol)
   Genes: stha:NCTC11429_02841 or sld:T261_0279 or stha:NCTC11429_04298 or stha:NCTC11429_00946 or sphn:BV902_16980

28. 4-Guanidinobutanamide amidohydrolase (rxn38142_c), EC 3.5.1.4
   4-Guanidinobutanamide + H2O -> NH3 + 4-Guanidinobutanoate  (cytosol)
   Genes: vei:Veis_0353

29. HPROa (rxn30397_c), EC 1.5.1.2
   trans-4-Hydroxy-L-proline + NAD <-> 3-Hydroxy-L-1-pyrroline-5-carboxylate + NADH + 2 H+  (cytosol)
   Genes: stha:NCTC11429_01008

30. L-hydroxyproline dehydrogenase (NADP) (rxn30398_c), EC 1.5.1.2
   NADP + trans-4-Hydroxy-L-proline <-> NADPH + 2 H+ + 3-Hydroxy-L-1-pyrroline-5-carboxylate  (cytosol)
   Genes: stha:NCTC11429_01008

31. carbamoyl-phosphate:N2-succinyl-L-ornithine carbamoyltransferase (rxn14372_c), EC 2.1.3.11
   N2-Succinyl-L-ornithine + Carbamoylphosphate -> N-Succinyl-L-citrulline + Phosphate + H+  (cytosol)
   Genes: stha:NCTC11429_01010

32. 1-Pyrroline-4-hydroxy-2-carboxylate aminohydrolase (decyclizing) (rxn01635_c), EC 3.5.4.22
   NH3 + 2,5-Dioxopentanoate -> 1-Pyrroline-4-hydroxy-2-carboxylate + H2O + H+  (cytosol)
   Genes: nao:Y958_11895 or stha:NCTC11429_00327

33. L-erythro-4-Hydroxyglutamate:NAD+ oxidoreductase (rxn03424_c), EC 1.5.1.12, 1.5.99.8
   4-Hydroxy-L-glutamate + NADH + 2 H+ <-> L-4-Hydroxyglutamatesemialdehyde + H2O + NAD  (cytosol)
   Genes: mic:Mic7113_2684 or stha:NCTC11429_00984

34. trans-4-Hydroxy-L-proline 2-epimerase (rxn02360_c), EC 5.1.1.8
   trans-4-Hydroxy-L-proline <-> cis-4-Hydroxy-D-proline  (cytosol)
   Genes: stha:NCTC11429_00325